Streptococcus pyogenes MGAS6180 SEED model (ModelSEED/ProjectNotebooks): Proline Synthesis
Organism: Streptococcus pyogenes MGAS6180
4 reactions and 3 genes.

1. ATP:L-glutamate 5-phosphotransferase, EC 2.7.2.11
   ATP + L-Glutamate + H+ <-> ADP + L-Glutamyl 5-phosphate  (cytosol)
   Genes: peg.1795

2. L-Glutamate-5-semialdehyde:NADP+ 5-oxidoreductase (phosphorylationg), EC 1.2.1.41
   NADPH + L-Glutamyl 5-phosphate -> NADP + Phosphate + L-Glutamate5-semialdehyde  (cytosol)
   Genes: peg.1794

3. L-Proline:NAD+ 5-oxidoreductase, EC 1.5.1.2
   NAD + L-Proline <-> NADH + H+ + 1-Pyrroline-5-carboxylate  (cytosol)
   Genes: peg.187

4. L-Proline:NADP+ 5-oxidoreductase, EC 1.5.1.2
   NADP + L-Proline <-> NADPH + H+ + 1-Pyrroline-5-carboxylate  (cytosol)
   Genes: peg.187